One subsystem of Path2Models BMID000000142398, a genome-scale metabolic model of Chlamydia trachomatis L1/115: 5 reactions and 6 genes.
The model assigns no subsystems; reactions are grouped by the KEGG pathway of their KEGG reaction, so a group may be only a fragment of its pathway. Arrows are two-way because the pipeline did not curate directions.

1. ATP:L-aspartate 4-phosphotransferase, EC 2.7.2.4
   ATP + L-aspartate(1-) ⇌ 4-phosphonato-L-aspartic acid(2-) + ADP  (intracellular)
   Genes: L1115_00376 or MetaCyc_GJU4_383_MONOMER or MetaCyc_GJU4_713_MONOMER

2. L-Aspartate-4-semialdehyde:NADP+ oxidoreductase (phosphorylating), EC 1.2.1.11
   H(+) + 4-phosphonato-L-aspartic acid(2-) + NADPH ⇌ L-aspartate 4-semialdehyde + NADP(+) + phosphate  (intracellular)
   Genes: L1115_00377 or MetaCyc_GJU4_384_MONOMER

3. L-homoserine:NADP+ oxidoreductase, EC 1.1.1.3
   H(+) + L-aspartate 4-semialdehyde + NADPH ⇌ L-homoserine zwitterion + NADP(+)  (intracellular)
   Genes: MetaCyc_GJU4_383_MONOMER

4. 5-Methyltetrahydrofolate:L-homocysteine S-methyltransferase, EC 2.1.1.13, 2.1.1.14
   L-methionine zwitterion + (6S)-5,6,7,8-tetrahydrofolate ⇌ homocysteine zwitterion + 5-methyltetrahydrofolate(2-)  (intracellular)

5. L-cysteate:2-oxoglutarate aminotransferase, EC 2.6.1.1
   2-oxoglutarate + L-cysteate(1-) ⇌ 3-sulfonatopyruvate(2-) + L-glutamate  (intracellular)
   Genes: MetaCyc_GJU4_672_MONOMER

Subsystem: Cysteine and methionine metabolism